oleate biosynthesis I (plants) in an organism or community that the file does not name
Subsystem of CreolePotato (oquinterol/GEMs-Phureja-Creole), a genome-scale metabolic model of an organism or community that the file does not name. It holds 5 reactions and 59 genes.
The model file names no subsystems; reactions are grouped by the subsystem or pathway that their identifiers have in BiGG, VMH, KEGG or MetaCyc, so a group may be only a fragment of its pathway.

1. acyl coa transferase (c18:1(c9)) (rxn12282_r0), EC 6.2.1.3
   ATP + CoA + Oleate <=> PPi + AMP + H+ + cis-octadec-9-enoyl-coa  (r0)
   Genes: g116406.t1 or g117224.t1 or g118368.t1 or g120520.t1 or g121339.t1 or g121341.t1 or g138557.t1 or g158378.t1 or g158379.t1 or AAE15 [g159770.t1] or LACS9 [g177399.t1] or g202757.t1 or g204200.t1 or g21156.t1 or LACS7 [g23057.t1] or LACS2 [g24242.t1]

2. acyl coa transferase (c18:1(c9)) (rxn12282_x0), EC 6.2.1.3
   ATP + CoA + Oleate <=> PPi + AMP + H+ + cis-octadec-9-enoyl-coa  (compartment x0)
   Genes: g116406.t1 or g117224.t1 or g118368.t1 or g120520.t1 or g121339.t1 or g121341.t1 or g138557.t1 or g158378.t1 or g158379.t1 or AAE15 [g159770.t1] or LACS9 [g177399.t1] or g202757.t1 or g204200.t1 or g21156.t1 or LACS7 [g23057.t1] or LACS2 [g24242.t1]

3. RXN-7903 (rxn24508_d0), EC 1.14.19.2
   2 O2 + 2 Stearoyl-[acyl-carrier protein] + 2 Reduced-ferredoxins + 21 H+ <=> 4 H2O + 2 O-(S-(9Z)-octadecenoylpantetheine-4'-phosphoryl)-L-serine residue + 2 Oxidized-ferredoxins  (d0)
   Genes: ACPD [g175382.t1] or g175389.t1 or g175392.t1 or ACPD [g176182.t1] or g176185.t1 or g2285.t1 or g2286.t1 or g2288.t1 or g2294.t1 or g2295.t1 or g3413.t1 or g3415.t1 or g3417.t1 or g3418.t1 or g42177.t1 or g97425.t1 or SSI2 [g97975.t1] or g98268.t1 or g98269.t1 or g98270.t1 or g98281.t1 or g98283.t1 or g98288.t1 or g98295.t1 or g98301.t1 or g98302.t1 or g98304.t1 or g98306.t1 or g98310.t1 or g98314.t1 or g98316.t1 or g99484.t1 or g99485.t1 or g99490.t1 or g99492.t1 or g99499.t1 or g99502.t1 or g99509.t1 or g99510.t1

4. Acyl-[acyl-carrier protein] hydrolase (rxn17803_d0), EC 3.1.2.14
   H2O + H+ + O-(S-(9Z)-octadecenoylpantetheine-4'-phosphoryl)-L-serine residue <=> Oleate + ACP  (d0)
   Genes: g102016.t1 or FATB [g202617.t1] or FATB [g204034.t1] or g44812.t1 or g69672.t1 or g70141.t1

5. acyl coa transferase (c18:1(c9)) (rxn12282_d0), EC 6.2.1.3
   ATP + CoA + Oleate <=> PPi + AMP + H+ + cis-octadec-9-enoyl-coa  (d0)
   Genes: g116406.t1 or g117224.t1 or g118368.t1 or g120520.t1 or g121339.t1 or g121341.t1 or g138557.t1 or g158378.t1 or g158379.t1 or AAE15 [g159770.t1] or LACS9 [g177399.t1] or g202757.t1 or g204200.t1 or g21156.t1 or LACS7 [g23057.t1] or LACS2 [g24242.t1]